One subsystem of 1261070.4 (emmamglass/bacterialvaginosis_interactions), a genome-scale metabolic model of Gardnerella vaginalis JCP8481B: 3 reactions and 3 genes.
The model file names no subsystems; reactions are grouped by the subsystem or pathway that their identifiers have in BiGG, VMH, KEGG or MetaCyc, so a group may be only a fragment of its pathway.
The model names genes by KEGG entries, such as gvg:HMPREF0421_20576. These are probably homologs, not this organism's own genes.

- 6-O-phosphonato-beta-D-fructofuranose + Phosphate => D-Erythrose4-phosphate + H2O + Acetylphosphate in the cytosol. D-fructose-6-phosphate D-erythrose-4-phosphate-lyase (adding phosphate, acetyl-phosphate-forming) (EC 4.1.2.22), encoded by gvg:HMPREF0421_20576.
- Glycerone-phosphate + D-Erythrose4-phosphate <=> Sedoheptulose 1,7-bisphosphate in the cytosol. Sedoheptulose 1,7-Bisphosphate D-Glyceraldehyde-3-Phosphate-Lyase (EC 4.1.2.-, 4.1.2.13), encoded by gva:HMPREF0424_0114.
- D-fructose-6-phosphate + Glyceraldehyde3-phosphate <=> D-Xylulose5-phosphate + D-Erythrose4-phosphate in the cytosol. Transketolase, Putative (EC 2.2.1.1), encoded by gva:HMPREF0424_0902.

Subsystem: Carbon fixation in photosynthetic organisms